Ascorbate and aldarate metabolism in Homo sapiens
Subsystem of ecModel_batch (SysBioChalmers/EnzymeConstrained_humanModels), a genome-scale metabolic model of Homo sapiens. It holds 9 reactions and 6 genes.

reaction | equation | compartment | EC | gene rule | PMID
(arm) | D-glucurono-6,3-lactone + 2 H2O + NAD+ -> pmet_HMR_8349 | cytosol | - | ALDH3A2 or ALDH2 or ALDH1B1 or ALDH9A1 | -
(No1) | 7.9365e-05 prot_P51648 [extracellular] + pmet_HMR_8349 [cytosol] -> D-glucarate [cytosol] + 3 H+ [cytosol] + NADH [cytosol] | several | - | ALDH3A2 | -
(No2) | 7.9365e-05 prot_P05091 [extracellular] + pmet_HMR_8349 [cytosol] -> D-glucarate [cytosol] + 3 H+ [cytosol] + NADH [cytosol] | several | - | ALDH2 | -
(No3) | 7.9365e-05 prot_P30837 [extracellular] + pmet_HMR_8349 [cytosol] -> D-glucarate [cytosol] + 3 H+ [cytosol] + NADH [cytosol] | several | - | ALDH1B1 | -
(No4) | 7.9365e-05 prot_P49189 [extracellular] + pmet_HMR_8349 [cytosol] -> D-glucarate [cytosol] + 3 H+ [cytosol] + NADH [cytosol] | several | - | ALDH9A1 | -
HMR_6396 | dehydroascorbic acid + NADPH -> ascorbate + NADP+ | cytosol | - | GLRX2 or GLRX | -
HMR_8619 | ascorbate + 3 H+ + 2 O2- -> dehydroascorbic acid + 2 H2O2 | cytosol | - | - | -
HMR_8345 | D-glucurono-6,3-lactone + H2O -> glucuronate + H+ | endoplasmic reticulum | - | - | -
(reversible) | glucuronate + H+ -> D-glucurono-6,3-lactone + H2O | endoplasmic reticulum | - | - | -